One subsystem of Generated by homology with MetaCyc database (JunGeng/Microbiota-D3), a genome-scale metabolic model of Blautia obeum ATCC 29174: 3 reactions and 2 genes.

reaction | equation | compartment | EC | gene rule | PMID
dTDP kinase | ATP + dTDP → ADP + dTTP | system | 2.7.4.6 | WP_005428547.1 | -
dCMP kinase | ATP + dCMP → ADP + dCDP | system | 2.7.4.25, 2.7.4.14, 2.7.4.13 | cmk [WP_005424534.1] | -
dCDP kinase | ATP + dCDP → ADP + dCTP | system | 2.7.4.6 | WP_005428547.1 | -

Genes: WP_005428547.1, cmk

Subsystem: pyrimidine deoxyribonucleotide phosphorylation